AGORA2 Pseudomonas aeruginosa PAK: Pentose phosphate pathway
Organism: Pseudomonas aeruginosa PAK
21 reactions and 24 genes.
Reactions are grouped by the subsystem they have in other AGORA2 strains.

reaction | equation | compartment | EC | gene rule | PMID
5DGLCNR: 5-dehydro-D-gluconate reductase | 5-Dehydro-D-gluconate + H+ + NADPH <=> D-gluconate + NADP+ | cytoplasm | 1.1.1.69 | Y880_RS08340 | -
AC2DHOR: gluconate 2-dehydrogenase (acceptor) | FAD + D-gluconate => 2-Dehydro-D-gluconate + FADH2 | cytoplasm | 1.1.99.3 | Y880_RS08665 or Y880_RS08660 or Y880_RS08670 | -
GNK: gluconokinase | ATP + D-gluconate => 6-Phospho-D-gluconate + ADP + H+ | cytoplasm | 2.7.1.12 | WP_003107130.1 or Y880_RS08945 or Y880_RS08945 or WP_003107130.1 | -
EDD: 6-phosphogluconate dehydratase | 6-Phospho-D-gluconate => 2-Dehydro-3-deoxy-D-gluconate 6-phosphate + H2O | cytoplasm | 4.2.1.12 | 1009714.6.2040_2.peg | -
EDA: 2-dehydro-3-deoxy-phosphogluconate aldolase | 2-Dehydro-3-deoxy-D-gluconate 6-phosphate => Glyceraldehyde 3-phosphate + Pyruvate | cytoplasm | 4.1.2.14 | - | -
TALA: Transaldolase | Glyceraldehyde 3-phosphate + Sedoheptulose 7-phosphate <=> D-Erythrose 4-phosphate + D-Fructose 6-phosphate | cytoplasm | 2.2.1.2 | 1009714.6.2511_41.peg | -
FBA3: Sedoheptulose 1,7-bisphosphate D-glyceraldehyde-3-phosphate-lyase | Sedoheptulose 1,7-bisphosphate <=> Dihydroxyacetone phosphate + D-Erythrose 4-phosphate | cytoplasm | 4.1.2.13 | Y880_RS29475 | -
TKT2: Transketolase | D-Erythrose 4-phosphate + D-xylulose 5-phosphate(2-) <=> D-Fructose 6-phosphate + Glyceraldehyde 3-phosphate | cytoplasm | 2.2.1.1 | 1009714.6.779_42.peg | -
TDPGAT: D-xylulose-5-phosphate:thiamin diphosphate glycolaldehydetransferase | H+ + Thiamine diphosphate + D-xylulose 5-phosphate(2-) <=> alpha,beta-Dihydroxyethyl-ThDP + Glyceraldehyde 3-phosphate | cytoplasm | - | WP_003102816.1 | -
TKT1: Transketolase | alpha-D-Ribose 5-phosphate + D-xylulose 5-phosphate(2-) <=> Glyceraldehyde 3-phosphate + Sedoheptulose 7-phosphate | cytoplasm | 2.2.1.1 | 1009714.6.779_42.peg | -
DRBK: Deoxyribokinase | ATP + 2-deoxy-D-ribose => 2-deoxy-D-ribose 5-phosphate(2-) + ADP + H+ | cytoplasm | 2.7.1.15 | Y880_RS06905 or WP_016253523.1 | -
G6PBDH: beta-D-Glucose-6-phosphateNADP+ 1-oxoreductase | beta-D-glucose 6-phosphate + NADP+ <=> 6-phospho-D-glucono-1,5-lactone + H+ + NADPH | cytoplasm | 1.1.1.49 | 1009714.6.2053_46.peg | -
PGL: 6-Phosphogluconolactonase | 6-phospho-D-glucono-1,5-lactone + H2O => 6-Phospho-D-gluconate + H+ | cytoplasm | 3.1.1.31 | 1009714.6.2054_31.peg | -
G6PDH2: glucose 6-phosphate dehydrogenase | D-Glucose 6-phosphate + NADP+ => 6-phospho-D-glucono-1,5-lactone + H+ + NADPH | cytoplasm | - | 1009714.6.2053_46.peg | -
GLCDepp: Glucose dehydrogenase (ubiquinone-8 as acceptor), periplasmatic | D-glucose [periplasm] + H2O [periplasm] + Ubiquinone-8 [cytoplasm] => D-gluconate [periplasm] + H+ [periplasm] + Ubiquinol-8 [cytoplasm] | several | - | - | -
GNOXmq: beta-D-Glucose:quinone 1-oxoreductase (menaquinone) | beta D-glucose + Menaquinone 8 <=> Gluconolactone + Menaquinol 8 | cytoplasm | - | 1009714.6.3051_17.peg | -
GNOXuqi: beta-D-Glucose:quinone 1-oxoreductase (ubiquinone), irreversible | beta D-glucose + Ubiquinone-8 => Gluconolactone + Ubiquinol-8 | cytoplasm | - | 1009714.6.3051_17.peg | -
RBK: Ribokinase | ATP + D-ribose => ADP + H+ + alpha-D-Ribose 5-phosphate | cytoplasm | 2.7.1.15 | Y880_RS06905 or WP_016253523.1 | -
PRPPS: Phosphoribosylpyrophosphate Synthetase | ATP + alpha-D-Ribose 5-phosphate <=> AMP + H+ + 5-Phospho-alpha-D-ribose 1-diphosphate | cytoplasm | 2.7.6.1 | WP_003099281.1 or Y880_RS21725 or WP_003086042.1 | -
RPE: Ribulose 5-Phosphate 3-Epimerase | D-ribulose 5-phosphate(2-) <=> D-xylulose 5-phosphate(2-) | cytoplasm | 5.1.3.1 | Y880_RS29745 or WP_003085122.1 or Y880_RS24410 or WP_003096184.1 | -
XU5PG3PL: D-Xylulose 5-phosphate D-glyceraldehyde-3-phosphate-lyase | phosphate + D-xylulose 5-phosphate(2-) => Acetyl phosphate + Glyceraldehyde 3-phosphate + H2O | cytoplasm | 4.1.2.22 | Y880_RS16215 | -

Genes: Y880_RS08340, Y880_RS08665, Y880_RS08660, Y880_RS08670, Y880_RS06905, WP_016253523.1, 1009714.6.2040_2.peg, Y880_RS29475, 1009714.6.2053_46.peg, WP_003107130.1, Y880_RS08945, 1009714.6.3051_17.peg, 1009714.6.2054_31.peg, WP_003099281.1, Y880_RS21725, WP_003086042.1, Y880_RS29745, WP_003085122.1, Y880_RS24410, WP_003096184.1, 1009714.6.2511_41.peg, WP_003102816.1, 1009714.6.779_42.peg, Y880_RS16215